Reactions with no subsystem in Barnesiella intestinihominis YIT 11860
Subsystem of AGORA 1.03 Barnesiella intestinihominis YIT 11860, a genome-scale metabolic model of Barnesiella intestinihominis YIT 11860. It holds 11 reactions and 22 genes.

1. ATP synthase (four protons for one ATP)
   ADP [cytosol] + 4 H+ [extracellular space] + phosphate [cytosol] → ATP [cytosol] + H2O [cytosol] + 3 H+ [cytosol]
   Genes: unknown genes and g.27473.CDS.2592 and unknown gene and g.27473.CDS.2037 and g.27473.CDS.2040 and g.27473.CDS.2175 and unknown gene and g.27473.CDS.2105

2. cytochrome oxidase bd (ubiquinol-8: 2 protons)
   2 H+ [cytosol] + 0.5 O2 [cytosol] + Ubiquinol-8 [cytosol] → H2O [cytosol] + 2 H+ [extracellular space] + Ubiquinone-8 [cytosol]
   Genes: (g.27473.CDS.1194 and g.27473.CDS.1900) or unknown genes and g.27473.CDS.2539 and unknown genes

3. hydrogenase (ubiquinone-8: 2 protons)
   Hydrogen [cytosol] + 2 H+ [cytosol] + Ubiquinone-8 [cytosol] → 2 H+ [extracellular space] + Ubiquinol-8 [cytosol]
   Genes: (g.27473.CDS.2292 and g.27473.CDS.2402) or (g.27473.CDS.1194 and g.27473.CDS.2350 and unknown genes

4. Hydrogenase (Demethylmenaquinone-8: 2 protons), EC 1.18.99.1
   2-Demethylmenaquinone 8 + Hydrogen → 2-Demethylmenaquinol 8  (cytosol)
   Genes: g.27473.CDS.2292 and g.27473.CDS.2402

5. NADH dehydrogenase (ubiquinone-8 )
   H+ + NADH + Ubiquinone-8 → NAD+ + Ubiquinol-8  (cytosol)
   Genes: g.27473.CDS.365

6. NADH dehydrogenase (ubiquinone-8 & 3.5 protons), EC 1.6.5.3
   4.5 H+ [cytosol] + NADH [cytosol] + Ubiquinone-8 [cytosol] → 3.5 H+ [extracellular space] + NAD+ [cytosol] + Ubiquinol-8 [cytosol]
   Genes: g.27473.CDS.2263 and g.27473.CDS.2311 and g.27473.CDS.2148 and g.27473.CDS.2574 and unknown gene and g.27473.CDS.2315 and g.27473.CDS.2394 and g.27473.CDS.2396 and unknown gene and g.27473.CDS.2432 and unknown gene and g.27473.CDS.2525 and g.27473.CDS.2622 and g.27473.CDS.2525

7. NADH dehydrogenase (demethylmenaquinone-8 & 0 protons)
   2-Demethylmenaquinone 8 + H+ + NADH → 2-Demethylmenaquinol 8 + NAD+  (cytosol)
   Genes: g.27473.CDS.365

8. cytochrome oxidase bd (menaquinol-8: 2 protons)
   2 H+ [cytosol] + Menaquinol 8 [cytosol] + 0.5 O2 [cytosol] → H2O [cytosol] + 2 H+ [extracellular space] + Menaquinone 8 [cytosol]
   Genes: g.27473.CDS.1194 or g.27473.CDS.2539 or g.27473.CDS.1900

9. Hydrogenase (menaquinone8: 2 protons)
   Hydrogen [cytosol] + 2 H+ [cytosol] + Menaquinone 8 [cytosol] → 2 H+ [extracellular space] + Menaquinol 8 [cytosol]
   Genes: g.27473.CDS.2292 and g.27473.CDS.2402

10. NADH dehydrogenase (menaquinone-8 & 0 protons)
   H+ + Menaquinone 8 + NADH → Menaquinol 8 + NAD+  (cytosol)
   Genes: g.27473.CDS.365

11. biomass300
   0.0030965 10-Formyltetrahydrofolate + 0.0030965 2-Demethylmenaquinone 8 + 0.0030965 5-Methyltetrahydrofolate + 0.0030965 acyl carrier protein + 0.025011 Peptidoglycan polymer (n subunits) + 0.0030965 Adenosylcobalamin + 0.42793 L-alanine + 0.0030965 S-Adenosyl-L-methionine + 0.2467 L-argininium(1+) + 0.20083 L-asparagine + 0.20083 L-aspartate(1-) + 40.1102 ATP + 0.0030965 calcium(2+) + 0.0030965 Chloride + 0.010648 cardiolipin (tetraoctadecanoyl, n-C18:0) + 0.010648 cardiolipin (14-methyl-hexadecanoyl, anteiso-C17) + 0.010648 cardiolipin (15-methyl-hexadecanoyl, iso-C17) + 0.0030965 CoA + 0.0030965 Co2+ + 0.025011 core oligosaccharide lipid A + 0.084104 CTP + 0.0030965 Cu2+ + 0.076146 L-cysteine + 0.017973 dATP + 0.014071 dCTP + 0.014071 dGTP + DNA replication + 0.017973 dTTP + 0.0030965 FAD + 0.0030965 Fe2+ + 0.0030965 Fe3+ + 0.21909 L-glutamine + 0.21909 L-glutamate(1-) + 0.50987 Glycine + 0.0030965 Reduced glutathione + 0.13541 GTP + 35.5403 H2O + 0.079264 L-histidine + 0.2418 L-isoleucine + 0.0030965 potassium + 0.37539 L-leucine + 0.28544 L-lysinium(1+) + 0.1278 L-methionine + 0.0030965 magnesium + 0.0030965 Mn2+ + 0.0030965 Menaquinone 8 + 0.0030965 NAD+ + 0.0030965 NADP+ + 0.010648 phosphatidylethanolamine (dioctadecanoyl, n-C18:0) + 0.010648 Phosphatidylethanolamine (14-methyl-hexadecanoyl, anteiso-C17) + 0.010648 Phosphatidylethanolamine (15-methyl-hexadecanoyl, iso-C17) + 0.010648 Phosphatidylglycerol (dioctadecanoyl, n-C18:0) + 0.010648 Phosphatidylglycerol (14-methyl-hexadecanoyl, anteiso-C17) + 0.010648 Phosphatidylglycerol (15-methyl-hexadecanoyl, iso-C17) + 0.15452 L-phenylalanine + 0.0030965 Protoheme + 0.18435 L-proline + Protein biosynthesis + 0.0030965 Putrescine + 0.0030965 Pyridoxal 5-phosphate + 0.0030965 Ubiquinone-8 + 0.0030965 Riboflavin + RNA transcription + 0.17946 L-serine + 0.0030965 Siroheme + 0.0030965 sulfate + 0.0030965 Spermidine + 0.0030965 5,6,7,8-Tetrahydrofolate + 0.0030965 Thiamine diphosphate + 0.21107 L-threonine + 0.047202 L-tryptophan + 0.12068 L-tyrosine + 0.025011 Undecaprenyl diphosphate + 0.090832 UTP + 0.35223 L-valine + 0.0030965 Zinc → 0.025011 Peptidoglycan polymer (n-1 subunits) + 40 ADP + 0.0030965 apoprotein + Produced biomass + 0.0030965 Cobinamide + 0.0030965 5,6-Dimethylbenzimidazole + 40 H+ + 39.9969 phosphate + 0.4846 Diphosphate  (cytosol)

Genes: g.27473.CDS.2592, g.27473.CDS.2037, g.27473.CDS.2040, g.27473.CDS.2175, g.27473.CDS.2105, g.27473.CDS.1194, g.27473.CDS.1900, g.27473.CDS.2539, g.27473.CDS.2292, g.27473.CDS.2402, g.27473.CDS.2350, g.27473.CDS.365, g.27473.CDS.2263, g.27473.CDS.2311, g.27473.CDS.2148, g.27473.CDS.2574, g.27473.CDS.2315, g.27473.CDS.2394, g.27473.CDS.2396, g.27473.CDS.2432, g.27473.CDS.2525, g.27473.CDS.2622